Pathway: Methane metabolism - Cobetia sp. cqz5-12
KEGG pathway cobc00680
Organism: Cobetia sp. cqz5-12 (Prokaryotes > Bacteria > other Gammaproteobacteria > Cobetia)
Derived from the reference map by orthology, which does not show that the pathway is active here.
Only part of this genome's gene assignments is listed here.
Class: Metabolism > Energy metabolism

Methane is metabolized principally by methanotrophs and methanogens in the global carbon cycle. Methanotrophs consume methane as the only source of carbon, while methanogens produce methane as a metabolic byproduct. Methylotrophs, which are microorganisms that can obtain energy for growth by oxidizing one-carbon compounds, such as methanol and methane, are situated between methanotrophs and methanogens. Methanogens can obtain energy for growth by converting a limited number of substrates to methane under anaerobic conditions. Three types of methanogenic pathways are known: CO2 to methane, methanol to methane, and acetate to methane. Methanogens use 2-mercaptoethanesulfonate (CoM; coenzyme M) as the terminal methyl carrier in methanogenesis and have four enzymes for CoM biosynthesis. Coenzyme B-Coenzyme M heterodisulfide reductase (Hdr), requiring for the final reaction steps of methanogenic pathway, is divided into two types: cytoplasmic HdrABC in most methanogens and membrane-bound HdrED in Methanosarcina species. In methanotrophs and methyltrophs methane is oxidized to form formaldehyde, which is at the diverging point for further oxidation to CO2 for energy source and assimilation for biosynthesis. There are three pathways that convert formaldehyde to C2 or C3 compounds: serine pathway, ribulose monophosphate pathway, and xylulose monophosphate pathway. The first two pathways are found in prokaryotes and the third is found in yeast. As a special case of methylotrophs, various amines can be used as carbon sources in trimethylamine metabolism.

## Serine biosynthesis, glycerate-3P => serine (module M00020, complete in this genome)
Step 1: 3-Phospho-D-glycerate => 3-Phosphonooxypyruvate. 3-Phospho-D-glycerate + NAD+ <=> 3-Phosphonooxypyruvate + NADH + H+ (R01513, EC 1.1.1.95). Catalysed by D-3-phosphoglycerate dehydrogenase / 2-oxoglutarate reductase: serA (F8A90_00230).
Step 2: 3-Phosphonooxypyruvate => O-Phospho-L-serine. O-Phospho-L-serine + 2-Oxoglutarate <=> 3-Phosphonooxypyruvate + L-Glutamate (R04173, EC 2.6.1.52). Catalysed by phosphoserine aminotransferase: serC (F8A90_13515).
Step 3: O-Phospho-L-serine => L-Serine. O-Phospho-L-serine + H2O <=> L-Serine + Orthophosphate (R00582, EC 3.1.3.3). Catalysed by phosphoserine phosphatase: serB (F8A90_05250).

## Formaldehyde assimilation, ribulose monophosphate pathway (module M00345, partly present)
Step 1: D-Ribulose 5-phosphate + Formaldehyde => D-arabino-Hex-3-ulose 6-phosphate. Reaction R05338.
Step 2: D-arabino-Hex-3-ulose 6-phosphate => D-Fructose 6-phosphate. Reaction R05339.
Step 3: D-Fructose 6-phosphate => D-Fructose 1,6-bisphosphate. ATP + D-Fructose 6-phosphate <=> ADP + D-Fructose 1,6-bisphosphate (R00756, EC 2.7.1.11). Catalysed by ATP-dependent phosphofructokinase / diphosphate-dependent phosphofructokinase: F8A90_04065.
Step 4: D-Fructose 1,6-bisphosphate <=> D-Glyceraldehyde 3-phosphate. D-Fructose 1,6-bisphosphate <=> Glycerone phosphate + D-Glyceraldehyde 3-phosphate (R01068, EC 4.1.2.13). Catalysed by fructose-bisphosphate aldolase, class II: F8A90_16980.

## Further reactions
Glycine => L-Serine. 5,10-Methylenetetrahydrofolate + Glycine + H2O <=> Tetrahydrofolate + L-Serine (R00945, EC 2.1.2.1). Catalysed by glycine hydroxymethyltransferase: F8A90_02215, F8A90_13090.
Hydroxypyruvate => D-Glycerate. D-Glycerate + NAD+ <=> Hydroxypyruvate + NADH + H+ (R01388, EC 1.1.1.29). Catalysed by glycerate dehydrogenase: F8A90_08720.
2-Phospho-D-glycerate <=> Phosphoenolpyruvate. 2-Phospho-D-glycerate <=> Phosphoenolpyruvate + H2O (R00658, EC 4.2.1.11). Catalysed by enolase 1/2/3: F8A90_15435.
Phosphoenolpyruvate => Oxaloacetate. Orthophosphate + Oxaloacetate <=> H2O + Phosphoenolpyruvate + CO2 (R00345, EC 4.1.1.31). Catalysed by phosphoenolpyruvate carboxylase: F8A90_04660.
Acetyl phosphate <=> Acetyl-CoA. Acetyl-CoA + Orthophosphate <=> CoA + Acetyl phosphate (R00230, EC 2.3.1.8). Catalysed by phosphate acetyltransferase: pta (F8A90_12815).
Acetate <=> Acetyl-CoA. ATP + Acetate + CoA <=> AMP + Diphosphate + Acetyl-CoA (R00235, EC 6.2.1.1). Catalysed by acetyl-CoA synthetase: F8A90_02750, acs (F8A90_14810).
L-Serine => 5,10-Methylenetetrahydromethanopterin. L-Serine + 5,6,7,8-Tetrahydromethanopterin <=> 5,10-Methylenetetrahydromethanopterin + Glycine + H2O (R09099, EC 2.1.2.1). Catalysed by glycine hydroxymethyltransferase: F8A90_02215, F8A90_13090.
2-Phospho-D-glycerate <=> 3-Phospho-D-glycerate (R01518, EC 5.4.2.11, 5.4.2.12). Catalysed by 2,3-bisphosphoglycerate-independent phosphoglycerate mutase: F8A90_00170; 2,3-bisphosphoglycerate-dependent phosphoglycerate mutase: F8A90_07760.
Formate => CO2. Formate + NAD+ <=> H+ + CO2 + NADH (R00519, EC 1.17.1.9). Catalysed by formate dehydrogenase major subunit: F8A90_02150, F8A90_08485; formate dehydrogenase subunit gamma: F8A90_08475; formate dehydrogenase beta subunit: F8A90_02145.
Pyruvate => Phosphoenolpyruvate. ATP + Pyruvate + H2O <=> AMP + Phosphoenolpyruvate + Orthophosphate (R00199, EC 2.7.9.2). Catalysed by pyruvate, water dikinase: ppsA (F8A90_12565).
Formaldehyde => Formate. Formaldehyde + NAD+ + H2O <=> Formate + NADH + H+ (R00604, EC 1.2.1.46). Catalysed by glutathione-independent formaldehyde dehydrogenase: fdhA (F8A90_12340).
S-(Hydroxymethyl)glutathione => S-Formylglutathione. S-(Hydroxymethyl)glutathione + NAD+ <=> S-Formylglutathione + NADH + H+ (R06983, EC 1.1.1.284). Catalysed by S-(hydroxymethyl)glutathione dehydrogenase / alcohol dehydrogenase: F8A90_02080.
S-Formylglutathione => Formate. S-Formylglutathione + H2O <=> Formate + Glutathione (R00527, EC 3.1.2.12). Catalysed by S-formylglutathione hydrolase: fghA (F8A90_02085).
Methylamine => N-Methyl-L-glutamate. Methylamine + L-Glutamate <=> Ammonia + N-Methyl-L-glutamate (R01586, EC 2.1.1.21). Catalysed by methylamine---glutamate N-methyltransferase subunit A: F8A90_07510; methylamine---glutamate N-methyltransferase subunit B: F8A90_07515; methylamine---glutamate N-methyltransferase subunit C: F8A90_07520.
Trimethylamine => Trimethylamine N-oxide. Trimethylamine + NADPH + H+ + Oxygen <=> Trimethylamine N-oxide + NADP+ + H2O (R05623, EC 1.14.13.148). Catalysed by trimethylamine monooxygenase: F8A90_07210, F8A90_07250.
Trimethylamine N-oxide => Dimethylamine. Trimethylamine N-oxide <=> Dimethylamine + Formaldehyde (R02512, EC 4.1.2.32). Catalysed by trimethylamine-oxide aldolase: F8A90_07230.

## Modules complete in this genome
Serine biosynthesis, glycerate-3P => serine (M00020)
